Cholesterol metabolism in Escherichia coli KTE240
Subsystem of AGORA2 Escherichia coli KTE240, a genome-scale metabolic model of Escherichia coli KTE240, version 2.01. It holds 5 reactions and 7 genes.

- Dimethylallyl diphosphate + Isopentenyl diphosphate -> Geranyl diphosphate + Diphosphate in the cytosol. Dimethylallyltranstransferase (EC 2.5.1.1), encoded by (A19A_RS18785 or WP_000347226.1) and unknown gene and A19A_RS06185 and unknown gene.
- Geranyl diphosphate + Isopentenyl diphosphate -> Farnesyl diphosphate + Diphosphate in the cytosol. Geranyltranstransferase (EC 2.5.1.10), encoded by (unknown gene and A19A_RS06185 and unknown gene and (WP_000347226.1 or A19A_RS18785)) or (A19A_RS18785 or WP_000347226.1).
- Farnesyl diphosphate + Isopentenyl diphosphate -> 2-trans,6-trans,10-trans-geranylgeranyl diphosphate(3-) + Diphosphate in the cytosol. Farnesyltranstransferase (EC 2.5.1.29), encoded by A19A_RS06185.
- Farnesyl diphosphate + Isopentenyl diphosphate -> Diphosphate + trans,trans,cis-Geranylgeranyl diphosphate in the cytosol. Farnesyltranstransferase (Trans, Trans, Cis-Geranylgeranyl Diphosphate-Generating) (EC 2.5.1.-), encoded by A19A_RS19915.
- H+ + NADH + O2 + squalene -> (S)-2,3-epoxysqualene + H2O + NAD+ in the cytosol. Squalene epoxidase (nad[c]), encoded by WP_071596703.1 or WP_001350654.1 or WP_001350871.1.